867914.5 (emmamglass/PATHGENN): Galactose metabolism
Organism: Staphylococcus aureus LAC
13 reactions and 21 genes.
The model file names no subsystems; reactions are grouped by the subsystem or pathway that their identifiers have in BiGG, VMH, KEGG or MetaCyc, so a group may be only a fragment of its pathway.
Gene identifiers with a prefix, such as sau:SA1993, appear to be sequence matches in KEGG and can belong to other species.

1. Protein-N(pai)-phosphohistidine:sugar N(pai)-phosphotransferase (rxn15459_c), EC 2.7.1.69
   beta-Lactose + Protein N-pros-phosphohistidine ⇌ Lactose-6-phosphate + Protein histidine  (cytosol)
   Genes: sau:SA1993 or sav:SAV2190 or scv:A4G25_04595

2. Lactose 6-phosphate 6-phosphogalactohydrolase (rxn02332_c), EC 3.2.1.85
   H2O + Lactose-6-phosphate ⇌ beta-D-Glucose + 6-Phospho-D-galactose  (cytosol)
   Genes: sax:USA300HOU_2182

3. D-Galactose 6-phosphate ketol-isomerase (rxn02318_c), EC 5.3.1.26
   6-Phospho-D-galactose ⇌ D-Tagatose 6-phosphate  (cytosol)
   Genes: sam:MW2120 or sau:SA1997

4. ATP:D-tagatose-6-phosphate 1-phosphotransferase (rxn33087_c), EC 2.7.1.11, 2.7.1.144, 2.7.1.56
   D-Tagatose 6-phosphate + ATP ⇌ ADP + H+ + D-Tagatose 1,6-biphosphate  (cytosol)
   Genes: sam:MW2119 or sah:SaurJH1_1789

5. D-Tagatose 1,6-Bisphosphate D-Glyceraldehyde-3-Phosphate-Lyase (Glycerone-Phosphate-Forming) (rxn00787_c), EC 4.1.2.40
   D-Tagatose 1,6-biphosphate ⇌ Glycerone-phosphate + Glyceraldehyde3-phosphate  (cytosol)
   Genes: sau:SA1994

6. CTP:D-Tagatose 6-phosphate 1-phosphotransferase (rxn32803_c), EC 2.7.1.11
   CTP + D-Tagatose 6-phosphate ⇌ H+ + CDP + D-Tagatose 1,6-biphosphate  (cytosol)
   Genes: sah:SaurJH1_1789

7. ITP:D-Tagatose 6-phosphate 1-phosphotransferase (rxn32571_c), EC 2.7.1.11
   ITP + D-Tagatose 6-phosphate ⇌ H+ + IDP + D-Tagatose 1,6-biphosphate  (cytosol)
   Genes: sah:SaurJH1_1789

8. UTP:D-Tagatose 6-phosphate 1-phosphotransferase (rxn32492_c), EC 2.7.1.11
   UTP + D-Tagatose 6-phosphate ⇌ UDP + H+ + D-Tagatose 1,6-biphosphate  (cytosol)
   Genes: sah:SaurJH1_1789

9. Protein-N(pai)-phosphohistidine:sugar N(pai)-phosphotransferase (rxn06934_c), EC 2.7.1.69
   Dulcose + Protein N-pros-phosphohistidine ⇌ Galactitol 1-phosphate + Protein histidine  (cytosol)
   Genes: sac:SACOL0232 or sau:SA0237 or sau:SA0236

10. 4-epimerase (rxn38829_c), EC 5.1.3.2
   UDP-glucose ⇌ UDP-galactose  (cytosol)
   Genes: nid:NPIRD3C_0021 or puv:PUV_23990 or sac:SACOL0113 or baco:OXB_0094 or sac:SACOL0149 or fra:Francci3_0224

11. Sucrose Alpha-Glucohydrolase (rxn33488_c), EC 3.2.1.10, 3.2.1.20, 3.2.1.26
   H2O + Sucrose ⇌ D-Fructose + ALPHA-D-GLUCOSE  (cytosol)
   Genes: dco:SAMEA4475696_1400 or sac:SACOL1551 or sax:USA300HOU_2038

12. Stachyose Fructohydrolase (rxn33560_c), EC 3.2.1.26
   Stachyose + H2O ⇌ Manninotriose + D-Fructose  (cytosol)
   Genes: sax:USA300HOU_2038

13. Raffinose Fructohydrolase (rxn31954_c), EC 3.2.1.26
   Melitose + H2O ⇌ Melibiose + D-Fructose  (cytosol)
   Genes: sax:USA300HOU_2038

Genes: sau:SA1993, sav:SAV2190, scv:A4G25_04595, nid:NPIRD3C_0021, puv:PUV_23990, sac:SACOL0113, baco:OXB_0094, sac:SACOL0149, fra:Francci3_0224, sau:SA1994, dco:SAMEA4475696_1400, sac:SACOL1551, sax:USA300HOU_2038, sac:SACOL0232, sau:SA0237, sau:SA0236, sam:MW2119, sah:SaurJH1_1789, sam:MW2120, sau:SA1997, sax:USA300HOU_2182